One subsystem of AGORA 1.03 Bacteroides vulgatus ATCC 8482, a genome-scale metabolic model of Bacteroides vulgatus ATCC 8482: 21 reactions and 22 genes.

reaction | equation | compartment | EC | gene rule | PMID
Alpha-Amylase, Extracellular (Glygn2 -> Glygn4) | glycogen, structure 2 (glycogenin-1,6-{7[1,4-Glc], 4[1,4-Glc]}) + 8 H2O => 8 D-glucose + glycogen, structure 4 (glycogenin-1,6-{2[1,4-Glc], [1,4-Glc]}) | extracellular space | - | - | -
Oligo-1, 6-Glucosidase (Glygn4 -> Glygn5), Extracellular | glycogen, structure 4 (glycogenin-1,6-{2[1,4-Glc], [1,4-Glc]}) + H2O => D-glucose + glycogen, structure 5 (glycogenin-2[1,4-Glc]) | extracellular space | - | - | -
Glucoamylase, Extracellular (Glygn5 -> Malt) | glycogen, structure 5 (glycogenin-2[1,4-Glc]) + H2O => Tyr-194 of apo-glycogenin protein (primer for glycogen synthesis) + Maltose | extracellular space | - | - | -
Amylopectin hydrolysis | Amylopectin, 900 repeat units + 299 H2O => 300 maltotriose | extracellular space | - | - | -
amylose hydrolysis by alpha-1,4-amylase | amylose (n=300 repeat units, alpha-1,4-glc) + 199 H2O => 100 D-glucose + 100 Maltose | extracellular space | - | - | -
1,4-beta-D-Glucan glucohydrolase | cellobiose + H2O => 2 D-glucose | cytosol | 3.2.1.21, 3.2.1.74 | 435590.12.peg.1246 or 435590.12.peg.791 or 435590.12.peg.137 or 435590.12.peg.589 | -
beta-glucosidase (methyl-alpha-D-glucoside) | H2O + alpha-Methyl-D-glucoside <=> D-glucose + methanol | cytosol | - | 435590.12.peg.1246 or 435590.12.peg.791 or 435590.12.peg.137 or 435590.12.peg.589 | -
beta-glucosidase | H2O + beta-Methylglucoside <=> D-glucose + methanol | cytosol | - | 435590.12.peg.1246 or 435590.12.peg.791 or 435590.12.peg.137 or 435590.12.peg.589 | -
1,4-beta-D-Glucan glucohydrolase, reversible | cellobiose + H2O <=> 2 beta D-glucose | cytosol | - | 435590.12.peg.1246 or 435590.12.peg.791 or 435590.12.peg.137 or 435590.12.peg.589 | -
Glycogen phosphorylase | Glycogen + H+ + phosphate <=> D-Glucose 1-phosphate + glycogen(n-1) | cytosol | - | 435590.12.peg.3798 or 435590.12.peg.3751 | -
Glucose-1-phosphate cytidylyltransferase (EC 2.7.7.33) | CTP + D-Glucose 1-phosphate + H+ <=> CDPglucose + Diphosphate | cytosol | - | 435590.12.peg.4295 | -
Maltodextrin Glucosidase (Maltotriose) | H2O + maltotriose => D-glucose + Maltose | cytosol | 3.2.1.20 | - | -
Amylomaltase (maltotriose) | Maltose + maltotriose => D-glucose + Maltotetraose | cytosol | 2.4.1.25 | 435590.12.peg.1486 | -
Amylomaltase (maltotetraose) | Maltose + Maltotetraose => D-glucose + maltopentaose | cytosol | 2.4.1.25 | 435590.12.peg.1486 | -
Amylomaltase (maltopentaose) | Maltose + maltopentaose => D-glucose + Maltohexaose | cytosol | 2.4.1.25 | 435590.12.peg.1486 | -
Amylomaltase (maltohexaose) | Maltose + Maltohexaose => D-glucose + maltoheptaose | cytosol | 2.4.1.25 | 435590.12.peg.1486 | -
Alpha-Glucosidase | H2O + Maltose => 2 D-glucose | cytosol | 3.2.1.20 | (435590.12.peg.800 or 435590.12.peg.139 or 435590.12.peg.662 or 435590.12.peg.122 or 435590.12.peg.1197) or (435590.12.peg.222 or 435590.12.peg.1938) | -
maltose O-acetyltransferase | Acetyl-CoA + Maltose <=> Acetyl-maltose + CoA | cytosol | 2.3.1.79 | 435590.12.peg.737 or 435590.12.peg.1662 or 435590.12.peg.4450 or 435590.12.peg.3488 | -
alpha,alpha-trehalose-phosphate synthase (UDP-forming) | D-Glucose 6-phosphate + UDPglucose => H+ + alpha,alpha-Trehalose 6-phosphate + UDP | cytosol | 2.4.1.15 | 435590.12.peg.3473 | -
trehalose-phosphatase | H2O + alpha,alpha-Trehalose 6-phosphate => phosphate + Trehalose | cytosol | 3.1.3.12 | 435590.12.peg.3473 | -
Alpha, Alpha-Trehalase | H2O + Trehalose => 2 D-glucose | cytosol | 3.2.1.28 | (435590.12.peg.394 or 435590.12.peg.397) or (435590.12.peg.394 or 435590.12.peg.397) | -

Subsystem: Starch and sucrose metabolism